One subsystem of Lactobacillus oris strain J-1 (Tjmoutinho/Lactobacillus), a genome-scale metabolic model of Limosilactobacillus oris: 86 reactions and 94 genes.
The model file names no subsystems; reactions are grouped by the subsystem or pathway that their identifiers have in BiGG, VMH, KEGG or MetaCyc, so a group may be only a fragment of its pathway.

- 2 H+ [cytosol] + H2 [cytosol] + Ubiquinone-8 [cytosol] -> 2 H+ [extracellular] + Ubiquinol-8 [cytosol]. hydrogenase (ubiquinone-8: 2 protons) (EC 1.18.99.1), encoded by 1632_._6_._peg_._1627.
- H2O [cytosol] + ATP [cytosol] + L-methionine R-oxide [extracellular] -> ADP [cytosol] + Phosphate [cytosol] + H+ [cytosol] + L-methionine R-oxide [cytosol]. L-methionine R-oxide transport via ABC system, encoded by (1632_._6_._peg_._163 or 1632_._6_._peg_._1875) and (1632_._6_._peg_._165 or 1632_._6_._peg_._1725 or 1632_._6_._peg_._1877 or 1632_._6_._peg_._3092).
- H2O [cytosol] + ATP [cytosol] + Pb [cytosol] -> ADP [cytosol] + Phosphate [cytosol] + H+ [cytosol] + Pb [extracellular]. Lead (Pb+2) ABC transporter, encoded by 1632_._6_._peg_._1778 or 1632_._6_._peg_._2071 or 1632_._6_._peg_._2072 or 1632_._6_._peg_._2073 or 1632_._6_._peg_._3225 or 1632_._6_._peg_._809.
- Glycine [extracellular] + H+ [extracellular] <-> Glycine [cytosol] + H+ [cytosol]. glycine transport in/out via proton symport (EC 2.A.3.1.-), encoded by 1632_._6_._peg_._1056 or 1632_._6_._peg_._1057 or 1632_._6_._peg_._1840 or 1632_._6_._peg_._1867 or 1632_._6_._peg_._2477.
- H+ [extracellular] + Putrescine [extracellular] -> H+ [cytosol] + Putrescine [cytosol]. Transport of putrescine, extracellular, encoded by 1632_._6_._peg_._708.
- Ornithine [cytosol] + Putrescine [extracellular] <-> Ornithine [extracellular] + Putrescine [cytosol]. putrescine/ornithine antiporter, encoded by 1632_._6_._peg_._708.
- L-Arginine [extracellular] + Ornithine [cytosol] <-> L-Arginine [cytosol] + Ornithine [extracellular]. arginine/ornithine antiporter, encoded by 1632_._6_._peg_._1594.
- Phosphoenolpyruvate [cytosol] + Salicin [extracellular] <-> Pyruvate [cytosol] + Salicin-6P [cytosol]. salicin transport via PEP:Pyr PTS, encoded by (1632_._6_._peg_._2033 or 1632_._6_._peg_._2454 or 1632_._6_._peg_._3246) and 1632_._6_._peg_._2364 and 1632_._6_._peg_._2364 and 1632_._6_._peg_._2364.
- Phosphoenolpyruvate [cytosol] + GLUM [extracellular] <-> Pyruvate [cytosol] + D-Glucosamine phosphate [cytosol]. D-glucosamine transport via PEP:Pyr PTS, encoded by 1632_._6_._peg_._2033 or 1632_._6_._peg_._2454 or 1632_._6_._peg_._3246.
- Phosphoenolpyruvate [cytosol] + D-Fructose [extracellular] <-> Pyruvate [cytosol] + D-fructose-1-phosphate [cytosol]. D-fructose transport via PEP:Pyr PTS, encoded by 1632_._6_._peg_._2033 or 1632_._6_._peg_._2454 or 1632_._6_._peg_._3246.
- Phosphoenolpyruvate [cytosol] + D-Mannitol [extracellular] <-> Pyruvate [cytosol] + D-mannitol-1-phosphate [cytosol]. mannitol transport via PEP:Pyr PTS, encoded by 1632_._6_._peg_._2033 or 1632_._6_._peg_._2454 or 1632_._6_._peg_._3246.
- Phosphoenolpyruvate [cytosol] + Maltose [extracellular] <-> Pyruvate [cytosol] + maltose-6-phosphate [cytosol]. maltose transport via PEP:Pyr PTS, encoded by 1632_._6_._peg_._2033 or 1632_._6_._peg_._2454 or 1632_._6_._peg_._3246.
- Phosphoenolpyruvate [cytosol] + Sucrose [extracellular] <-> Pyruvate [cytosol] + 6-Phosphosucrose [cytosol]. sucrose transport via PEP:Pyr PTS, encoded by (1632_._6_._peg_._2033 or 1632_._6_._peg_._2454 or 1632_._6_._peg_._3246) and 1632_._6_._peg_._2234 and 1632_._6_._peg_._2234.
- Phosphoenolpyruvate [cytosol] + Dulcose [extracellular] <-> Pyruvate [cytosol] + Galactitol 1-phosphate [cytosol]. Galactitol transport via PEP:Pyr PTS, encoded by 1632_._6_._peg_._2033 or 1632_._6_._peg_._2454 or 1632_._6_._peg_._3246.
- Phosphoenolpyruvate [cytosol] + N-Acetyl-D-glucosamine [extracellular] <-> Pyruvate [cytosol] + N-Acetyl-D-glucosamine 6-phosphate [cytosol]. N-Acetyl-D-glucosamine transport via PEP:Pyr PTS, encoded by 1632_._6_._peg_._2033 or 1632_._6_._peg_._2454 or 1632_._6_._peg_._3246.
- Phosphoenolpyruvate [cytosol] + Ursin [extracellular] <-> Pyruvate [cytosol] + Arbutin-6P [cytosol]. arbutin transport via PEP:Pyr PTS, encoded by (1632_._6_._peg_._2033 or 1632_._6_._peg_._2454 or 1632_._6_._peg_._3246) and 1632_._6_._peg_._2364 and 1632_._6_._peg_._2364 and 1632_._6_._peg_._2364.
- Phosphoenolpyruvate [cytosol] + Sorbitol [extracellular] <-> Pyruvate [cytosol] + Sorbitol 6-phosphate [cytosol]. D-sorbitol transport via PEP:Pyr PTS, encoded by 1632_._6_._peg_._2033 or 1632_._6_._peg_._2454 or 1632_._6_._peg_._3246.
- Phosphoenolpyruvate [cytosol] + D-Mannose [extracellular] <-> Pyruvate [cytosol] + D-mannose-6-phosphate [cytosol]. D-mannose transport via PEP:Pyr PTS, encoded by 1632_._6_._peg_._1482 or ((1632_._6_._peg_._2033 or 1632_._6_._peg_._2454 or 1632_._6_._peg_._3246) and 1632_._6_._peg_._1483 and 1632_._6_._peg_._1484 and 1632_._6_._peg_._1484).
- D-Glucose [extracellular] + Phosphoenolpyruvate [cytosol] <-> Pyruvate [cytosol] + D-glucose-6-phosphate [cytosol]. D-glucose transport via PEP:Pyr PTS, encoded by 1632_._6_._peg_._2033 or 1632_._6_._peg_._2454 or 1632_._6_._peg_._3246.
- Phosphoenolpyruvate [cytosol] + TRHL [extracellular] <-> Pyruvate [cytosol] + Trehalose 6-phosphate [cytosol]. trehalose transport via PEP:Pyr PTS, encoded by (1632_._6_._peg_._2033 or 1632_._6_._peg_._2454 or 1632_._6_._peg_._3246) and 1632_._6_._peg_._2822 and 1632_._6_._peg_._2822.
- Phosphoenolpyruvate [cytosol] + CELB [extracellular] <-> Pyruvate [cytosol] + cellobiose 6-phoshate [cytosol]. cellobiose transport via PEP:Pyr PTS, encoded by 1632_._6_._peg_._2731.
- H2O [cytosol] + ATP [cytosol] + Cd2+ [cytosol] -> ADP [cytosol] + Phosphate [cytosol] + H+ [cytosol] + Cd2+ [extracellular]. Cadmium-translocating P-type ATPase (EC 3.6.3.3, 3.6.3.46, 3.A.3.-.-), encoded by 1632_._6_._peg_._1778 or 1632_._6_._peg_._2071 or 1632_._6_._peg_._2072 or 1632_._6_._peg_._2073 or 1632_._6_._peg_._3225 or 1632_._6_._peg_._809.
- H2O [cytosol] -> H2O [extracellular]. H2Ot5, no gene assigned.
- L-Glutamate [extracellular] + Na+ [extracellular] <-> L-Glutamate [cytosol] + Na+ [cytosol]. Na+/glutamate symport, encoded by 1632_._6_._peg_._1997 or 1632_._6_._peg_._608.
- L-Glutamate [extracellular] + GABA [cytosol] <-> L-Glutamate [cytosol] + GABA [extracellular]. 4-aminobutyrate/glutamate antiport, encoded by 1632_._6_._peg_._785.
- H+ [extracellular] + Glycerol-3-phosphate [extracellular] <-> H+ [cytosol] + Glycerol-3-phosphate [cytosol]. glycerol-3-phosphate transport in via proton symport, encoded by 1632_._6_._peg_._2051 or 1632_._6_._peg_._2052.
- H+ [extracellular] + L-Arabinose [extracellular] <-> H+ [cytosol] + L-Arabinose [cytosol]. L-arabinose transport via proton symport, encoded by 1632_._6_._peg_._2255 or 1632_._6_._peg_._2257.
- H+ [extracellular] + GLCN [extracellular] <-> H+ [cytosol] + GLCN [cytosol]. D-gluconate transport via proton symport, reversible, encoded by 1632_._6_._peg_._20 or 1632_._6_._peg_._2797.
- NH3 [extracellular] <-> NH3 [cytosol]. Ammonia transport via diffusion, encoded by 1632_._6_._peg_._2098 or 1632_._6_._peg_._91.
- H2O [cytosol] + ATP [cytosol] + Fe2+ [extracellular] -> ADP [cytosol] + Phosphate [cytosol] + H+ [cytosol] + Fe2+ [cytosol]. iron (II) transport via ABC system, encoded by 1632_._6_._peg_._2762 or 1632_._6_._peg_._2763 or 1632_._6_._peg_._951.
- Nicotinamide ribonucleotide [extracellular] <-> Nicotinamide ribonucleotide [cytosol]. NMN permease, encoded by 1632_._6_._peg_._2130.
- H2O [cytosol] + ATP [cytosol] + Phosphate [extracellular] <-> ADP [cytosol] + 2 Phosphate [cytosol] + H+ [cytosol]. phosphate-transporting ATPase (EC 3.6.3.27, 3.A.1.7.-, 7.3.2.1), encoded by (1632_._6_._peg_._2624 or 1632_._6_._peg_._2656 or 1632_._6_._peg_._852) and (1632_._6_._peg_._2625 or 1632_._6_._peg_._2657 or 1632_._6_._peg_._853) and (1632_._6_._peg_._2626 or 1632_._6_._peg_._2658 or 1632_._6_._peg_._854) and (1632_._6_._peg_._2627 or 1632_._6_._peg_._2659 or 1632_._6_._peg_._855).
- H2O [cytosol] + ATP [cytosol] + L-Methionine [extracellular] -> ADP [cytosol] + Phosphate [cytosol] + L-Methionine [cytosol] + H+ [cytosol]. nonpolar-amino-acid-transporting ATPase (EC 3.6.3.22), encoded by (1632_._6_._peg_._163 or 1632_._6_._peg_._1875) and (1632_._6_._peg_._165 or 1632_._6_._peg_._1725 or 1632_._6_._peg_._1877 or 1632_._6_._peg_._3092).
- 0.5 O2 [cytosol] + 2.5 H+ [cytosol] + Ubiquinol-8 [cytosol] -> H2O [cytosol] + 2.5 H+ [extracellular] + Ubiquinone-8 [cytosol]. cytochrome oxidase bo3 (ubiquinol-8: 2.5 protons), encoded by 1632_._6_._peg_._1626 and 1632_._6_._peg_._1627.
- H2O [cytosol] + ATP [cytosol] + Zn2+ [extracellular] -> ADP [cytosol] + Phosphate [cytosol] + Zn2+ [cytosol] + H+ [cytosol]. zinc transport via ABC system (EC 3.A.1.15.-, 7.2.2.s), encoded by 1632_._6_._peg_._1710 or 1632_._6_._peg_._240.
- H+ [extracellular] + 2-keto-3-deoxygluconate [extracellular] <-> H+ [cytosol] + 2-keto-3-deoxygluconate [cytosol]. 2-dehydro-3-deoxy-D-gluconate transport via proton symport, reversible, encoded by 1632_._6_._peg_._153 or 1632_._6_._peg_._154.
- H+ [extracellular] + D-Serine [extracellular] <-> H+ [cytosol] + D-Serine [cytosol]. D-serine transport via proton symport (EC 2.A.3.1.-), encoded by 1632_._6_._peg_._1056 or 1632_._6_._peg_._1057 or 1632_._6_._peg_._1840 or 1632_._6_._peg_._1867 or 1632_._6_._peg_._2477.
- L-Serine [extracellular] + H+ [extracellular] <-> L-Serine [cytosol] + H+ [cytosol]. SERt2 (EC 2.A.42.-.-), encoded by 1632_._6_._peg_._1056 or 1632_._6_._peg_._1057 or 1632_._6_._peg_._1840 or 1632_._6_._peg_._1867 or 1632_._6_._peg_._2477.
- H+ [extracellular] + Xylose [extracellular] <-> H+ [cytosol] + Xylose [cytosol]. D-xylose transport in via proton symport, encoded by (1632_._6_._peg_._2255 or 1632_._6_._peg_._2257) or 1632_._6_._peg_._77.
- H2O [cytosol] + ATP [cytosol] + D-Methionine [extracellular] -> ADP [cytosol] + Phosphate [cytosol] + H+ [cytosol] + D-Methionine [cytosol]. D-methionine transport via ABC system (EC 7.4.2.j), encoded by (1632_._6_._peg_._163 or 1632_._6_._peg_._1875) and (1632_._6_._peg_._165 or 1632_._6_._peg_._1725 or 1632_._6_._peg_._1877 or 1632_._6_._peg_._3092).
- H+ [extracellular] + XAN [extracellular] <-> H+ [cytosol] + XAN [cytosol]. Xanthine ion-coupled transport (EC 2.A.40.-.-), encoded by 1632_._6_._peg_._2085 or 1632_._6_._peg_._2467 or 1632_._6_._peg_._514.
- H+ [extracellular] + Riboflavin [extracellular] <-> H+ [cytosol] + Riboflavin [cytosol]. riboflavin transport in via proton symport, encoded by 1632_._6_._peg_._3004 or 1632_._6_._peg_._865.
- H+ [extracellular] + D-Alanine [extracellular] <-> H+ [cytosol] + D-Alanine [cytosol]. D-alanine transport via proton symport (EC 2.A.3.1.-), encoded by (1632_._6_._peg_._1056 or 1632_._6_._peg_._1057 or 1632_._6_._peg_._1840 or 1632_._6_._peg_._1867 or 1632_._6_._peg_._2477) or (1632_._6_._peg_._1056 or 1632_._6_._peg_._1057 or 1632_._6_._peg_._1840 or 1632_._6_._peg_._1867 or 1632_._6_._peg_._2477).
- H+ [extracellular] + Galactose [extracellular] <-> H+ [cytosol] + Galactose [cytosol]. D-galactose transport in via proton symport, encoded by (1632_._6_._peg_._2255 or 1632_._6_._peg_._2257) or (1632_._6_._peg_._2032 or 1632_._6_._peg_._384).
- L-Malate [extracellular] + Na+ [extracellular] <-> L-Malate [cytosol] + Na+ [cytosol]. Na+/malate symporter, encoded by 1632_._6_._peg_._2244.
- H+ [extracellular] + L-Malate [extracellular] <-> H+ [cytosol] + L-Malate [cytosol]. Maltose permease MAL31 (EC 2.A.56.-.-), encoded by 1632_._6_._peg_._2244.
- L-Lysine [extracellular] + H+ [extracellular] <-> L-Lysine [cytosol] + H+ [cytosol]. L-lysine reversible transport via proton symport, encoded by 1632_._6_._peg_._1944 or 1632_._6_._peg_._2278 or 1632_._6_._peg_._592.
- H2O [cytosol] + ATP [cytosol] + fe3 [extracellular] -> ADP [cytosol] + Phosphate [cytosol] + H+ [cytosol] + fe3 [cytosol]. ATP phosphohydrolase (ferric-ion-transporting) (EC 3.6.3.30, 7.2.2.e), no gene assigned.
- H+ [cytosol] + Na+ [extracellular] <-> H+ [extracellular] + Na+ [cytosol]. Proton sodium antiport, encoded by (1632_._6_._peg_._1724 or 1632_._6_._peg_._186) or 1632_._6_._peg_._649 or ((1632_._6_._peg_._2371 or 1632_._6_._peg_._391) and 1632_._6_._peg_._649).
- Mn2+ [extracellular] + H+ [extracellular] -> Mn2+ [cytosol] + H+ [cytosol]. manganese transport in via proton symport (EC 2.A.55.-.-), encoded by 1632_._6_._peg_._1953 or 1632_._6_._peg_._3174.
- Co2+ [cytosol] <-> Co2+ [extracellular]. cobalt transport in/out via permease (no H+), encoded by 1632_._6_._peg_._2086 or 1632_._6_._peg_._515.
- H2O [cytosol] + ATP [cytosol] + L-Methionine S-oxide [extracellular] -> ADP [cytosol] + Phosphate [cytosol] + H+ [cytosol] + L-Methionine S-oxide [cytosol]. L-methionine S-oxide transport via ABC system, encoded by (1632_._6_._peg_._163 or 1632_._6_._peg_._1875) and (1632_._6_._peg_._165 or 1632_._6_._peg_._1725 or 1632_._6_._peg_._1877 or 1632_._6_._peg_._3092).
- 2-Oxoglutarate [extracellular] + H+ [extracellular] <-> 2-Oxoglutarate [cytosol] + H+ [cytosol]. Transport of a-ketoglutarate, extracellular (EC 2.A.1.6.-), encoded by 1632_._6_._peg_._2244 or 1632_._6_._peg_._1747.
- H2O [cytosol] + ATP [cytosol] + Hg2+ [cytosol] -> ADP [cytosol] + Phosphate [cytosol] + H+ [cytosol] + Hg2+ [extracellular]. Mercury (Hg+2) ABC transporter, encoded by 1632_._6_._peg_._1778 or 1632_._6_._peg_._2071 or 1632_._6_._peg_._2072 or 1632_._6_._peg_._2073 or 1632_._6_._peg_._3225 or 1632_._6_._peg_._809.
- 0.5 O2 [cytosol] + 2 H+ [cytosol] + Menaquinol 8 [cytosol] -> H2O [cytosol] + 2 H+ [extracellular] + Menaquinone 8 [cytosol]. cytochrome oxidase bd (menaquinol-8: 2 protons), encoded by 1632_._6_._peg_._1627 or 1632_._6_._peg_._1626.
- H+ [extracellular] + HYXN [extracellular] <-> H+ [cytosol] + HYXN [cytosol]. Hypoxanthine ion-coupled transport, encoded by 1632_._6_._peg_._1975.
- H2O [cytosol] + ATP [cytosol] + BIOT [extracellular] -> ADP [cytosol] + Phosphate [cytosol] + H+ [cytosol] + BIOT [cytosol]. Biotin ABC transporter, encoded by 1632_._6_._peg_._1572.
- O2 [extracellular] <-> O2 [cytosol]. O2 transport via diffusion, no gene assigned.
- H+ [extracellular] + Uracil [extracellular] <-> H+ [cytosol] + Uracil [cytosol]. Uracil permease (EC 2.A.40.-.-), encoded by 1632_._6_._peg_._1446.
- H2O [cytosol] + ATP [cytosol] + L-Glutamine [extracellular] -> ADP [cytosol] + Phosphate [cytosol] + L-Glutamine [cytosol] + H+ [cytosol]. ATP phosphohydrolase (polar-amino-acid-importing) (EC 3.6.3.21, 7.4.2.1), encoded by 1632_._6_._peg_._1841.
- K+ [extracellular] <-> K+ [cytosol]. Potassium uptake (EC 1.A.1.-.-), encoded by 1632_._6_._peg_._1370.
- H+ [extracellular] + LACT [extracellular] <-> H+ [cytosol] + LACT [cytosol]. Lactose transport via proton symport, encoded by 1632_._6_._peg_._49.
- H2O [cytosol] + ATP [cytosol] + Thiamin [extracellular] -> ADP [cytosol] + Phosphate [cytosol] + H+ [cytosol] + Thiamin [cytosol]. thiamine transport via ABC system (EC 7.6.2.p), encoded by (1632_._6_._peg_._2065 or 1632_._6_._peg_._651) and (1632_._6_._peg_._2066 or 1632_._6_._peg_._652).
- CO2 [extracellular] <-> CO2 [cytosol]. CO2 transporter via diffusion, no gene assigned.
- H2O [cytosol] + ATP [cytosol] + Heme [extracellular] -> ADP [cytosol] + Phosphate [cytosol] + Heme [cytosol] + H+ [cytosol]. Heme transport via ABC system, no gene assigned.
- H2O [cytosol] + ATP [cytosol] + Spermidine [extracellular] -> ADP [cytosol] + Phosphate [cytosol] + H+ [cytosol] + Spermidine [cytosol]. spermidine transport via ABC system (EC 3.6.3.31), no gene assigned.
- H2O [cytosol] + ATP [cytosol] + H2S2O3 [extracellular] -> ADP [cytosol] + Phosphate [cytosol] + H+ [cytosol] + H2S2O3 [cytosol]. thiosulfate transport via ABC system (EC 3.6.3.25, 7.3.2.d), no gene assigned.
- CoA [extracellular] -> CoA [cytosol]. CoA transporter, no gene assigned.
- H+ [extracellular] + L-Histidine [extracellular] -> H+ [cytosol] + L-Histidine [cytosol]. HISt2, no gene assigned.
- H+ [extracellular] + L-Leucine [extracellular] -> H+ [cytosol] + L-Leucine [cytosol]. Branched chain amino acid:H+ symporter (Leucine), no gene assigned.
- Ca2+ [extracellular] + H+ [cytosol] -> Ca2+ [cytosol] + H+ [extracellular]. calcium transport in/out via proton antiporter (EC 2.A.19.-.-), no gene assigned.
- Sulfate [extracellular] + H+ [extracellular] -> Sulfate [cytosol] + H+ [cytosol]. sulfate transport in via proton symport (EC 2.A.53.-.-), no gene assigned.
- L-Phenylalanine [extracellular] + H+ [extracellular] -> L-Phenylalanine [cytosol] + H+ [cytosol]. PHEt6 (EC 2.A.3.1.-), no gene assigned.
- H+ [extracellular] + Folate [extracellular] -> H+ [cytosol] + Folate [cytosol]. folate transport via proton simport, no gene assigned.
- L-Tryptophan [extracellular] + H+ [extracellular] -> L-Tryptophan [cytosol] + H+ [cytosol]. L-tryptophan transport in via proton symport (EC 2.A.3.1.-), no gene assigned.
- Oxidized glutathione [extracellular] -> Oxidized glutathione [cytosol]. oxidized glutathione irreversible uniport, no gene assigned.
- H+ [extracellular] + L-Tyrosine [extracellular] -> H+ [cytosol] + L-Tyrosine [cytosol]. TYRt6 (EC 2.A.3.1.-), no gene assigned.
- H+ [extracellular] + L-Isoleucine [extracellular] -> H+ [cytosol] + L-Isoleucine [cytosol]. Branched chain amino acid:H+ symporter (Isoleucine), no gene assigned.
- Menaquinone 7 [extracellular] -> Menaquinone 7 [cytosol]. Menaquinone transport, no gene assigned.
- H+ [extracellular] + L-Valine [extracellular] -> H+ [cytosol] + L-Valine [cytosol]. L-valine transport in via proton symport, no gene assigned.
- Cl- [extracellular] -> Cl- [cytosol]. chlorideion transport out via diffusion, no gene assigned.
- H+ [extracellular] + ocdca [extracellular] -> H+ [cytosol] + ocdca [cytosol]. Octadecanoate transport via proton symport, no gene assigned.
- H2O [cytosol] + ATP [cytosol] + Cu2+ [extracellular] -> ADP [cytosol] + Phosphate [cytosol] + Cu2+ [cytosol] + H+ [cytosol]. Copper transport via ABC system, encoded by 1632_._6_._peg_._1778 or 1632_._6_._peg_._2071 or 1632_._6_._peg_._2072 or 1632_._6_._peg_._2073 or 1632_._6_._peg_._3225 or 1632_._6_._peg_._809.
- H2O [cytosol] + ATP [cytosol] + Cu2+ [cytosol] -> ADP [cytosol] + Phosphate [cytosol] + Cu2+ [extracellular] + H+ [cytosol]. Copper-transporting ATPase (EC 3.6.3.-, 3.6.3.4, 3.A.3.-.-), encoded by 1632_._6_._peg_._1778 or 1632_._6_._peg_._2071 or 1632_._6_._peg_._2072 or 1632_._6_._peg_._2073 or 1632_._6_._peg_._3225 or 1632_._6_._peg_._809.
- H2O [cytosol] + ATP [cytosol] + Mg [extracellular] -> ADP [cytosol] + Phosphate [cytosol] + H+ [cytosol] + Mg [cytosol]. Mg2+-importing ATPase (EC 3.6.3.2, 7.2.2.m), no gene assigned.
- Mg [cytosol] <-> Mg [extracellular]. magnesium transport in/out via permease (no H+) (EC 1.A.35.-.-), encoded by 1632_._6_._peg_._2086 or 1632_._6_._peg_._515.

Genes: 1632_._6_._peg_._1627, 1632_._6_._peg_._163, 1632_._6_._peg_._1875, 1632_._6_._peg_._165, 1632_._6_._peg_._1725, 1632_._6_._peg_._1877, 1632_._6_._peg_._3092, 1632_._6_._peg_._1778, 1632_._6_._peg_._2071, 1632_._6_._peg_._2072, 1632_._6_._peg_._2073, 1632_._6_._peg_._3225, 1632_._6_._peg_._809, 1632_._6_._peg_._1056, 1632_._6_._peg_._1057, 1632_._6_._peg_._1840, 1632_._6_._peg_._1867, 1632_._6_._peg_._2477, 1632_._6_._peg_._708, 1632_._6_._peg_._2033, 1632_._6_._peg_._2454, 1632_._6_._peg_._3246, 1632_._6_._peg_._2364, 1632_._6_._peg_._1997, 1632_._6_._peg_._608, 1632_._6_._peg_._2051, 1632_._6_._peg_._2052, 1632_._6_._peg_._2255, 1632_._6_._peg_._2257, 1632_._6_._peg_._20, 1632_._6_._peg_._2797, 1632_._6_._peg_._2098, 1632_._6_._peg_._91, 1632_._6_._peg_._1594, 1632_._6_._peg_._2762, 1632_._6_._peg_._2763, 1632_._6_._peg_._951, 1632_._6_._peg_._2130, 1632_._6_._peg_._2624, 1632_._6_._peg_._2656, 1632_._6_._peg_._852, 1632_._6_._peg_._2625, 1632_._6_._peg_._2657, 1632_._6_._peg_._853, 1632_._6_._peg_._2626, 1632_._6_._peg_._2658, 1632_._6_._peg_._854, 1632_._6_._peg_._2627, 1632_._6_._peg_._2659, 1632_._6_._peg_._855, 1632_._6_._peg_._1626, 1632_._6_._peg_._1710, 1632_._6_._peg_._240, 1632_._6_._peg_._2234, 1632_._6_._peg_._153, 1632_._6_._peg_._154, 1632_._6_._peg_._785, 1632_._6_._peg_._77, 1632_._6_._peg_._2085, 1632_._6_._peg_._2467, 1632_._6_._peg_._514, 1632_._6_._peg_._3004, 1632_._6_._peg_._865, 1632_._6_._peg_._2032, 1632_._6_._peg_._384, 1632_._6_._peg_._2244, 1632_._6_._peg_._1482, 1632_._6_._peg_._1483, 1632_._6_._peg_._1484, 1632_._6_._peg_._1944, 1632_._6_._peg_._2278, 1632_._6_._peg_._592, 1632_._6_._peg_._1724, 1632_._6_._peg_._186, 1632_._6_._peg_._649, 1632_._6_._peg_._2371, 1632_._6_._peg_._391, 1632_._6_._peg_._1953, 1632_._6_._peg_._3174, 1632_._6_._peg_._2086, 1632_._6_._peg_._515, 1632_._6_._peg_._1747, 1632_._6_._peg_._2822, 1632_._6_._peg_._1975, 1632_._6_._peg_._1572, 1632_._6_._peg_._1446, 1632_._6_._peg_._1841, 1632_._6_._peg_._1370, 1632_._6_._peg_._49, 1632_._6_._peg_._2065, 1632_._6_._peg_._651, 1632_._6_._peg_._2066, 1632_._6_._peg_._652, 1632_._6_._peg_._2731

Subsystem: Transport